28088.5 (emmamglass/ProbioticsAndWomensHealth): D-Glutamine and D-glutamate metabolism
Organism: Legionella wadsworthii
4 reactions and 6 genes.
The model file names no subsystems; reactions are grouped by the subsystem or pathway that their identifiers have in BiGG, VMH, KEGG or MetaCyc, so a group may be only a fragment of its pathway.
Identifiers like dto:TOL2_C12090 are KEGG genes, often of other species, which seem to stand in for this genome's matching genes.

1. UDP-N-acetylmuramate:L-alanine ligase (ADP-forming), EC 6.3.2.8
   ATP + L-Alanine + UDP-MurNAc => UDP-N-acetylmuramoyl-L-alanine + ADP + Phosphate + H+  (cytosol)
   Genes: dto:TOL2_C12090 or lcj:NCTC11976_03318

2. UDP-N-acetylmuramoyl-L-alanine:D-glutamate ligase(ADP-forming), EC 6.3.2.9
   UDP-N-acetylmuramoyl-L-alanine + ATP + D-Glutamate => UDP-N-acetylmuramoyl-L-alanyl-D-glutamate + ADP + Phosphate + H+  (cytosol)
   Genes: lcj:NCTC11976_03320

3. Glutamate Racemase, EC 5.1.1.3
   L-Glutamate <=> D-Glutamate  (cytosol)
   Genes: lcj:NCTC11976_01317

4. D-Glutamine amidohydrolase, EC 3.5.1.2, 3.5.1.35, 3.5.1.38
   D-Glutamine + H2O => NH3 + D-Glutamate  (cytosol)
   Genes: lcj:NCTC11976_00926 or hht:F506_08165